One subsystem of AGORA2 Escherichia coli W26, a genome-scale metabolic model of Escherichia coli W26, version 2.01: 579 reactions and 105 genes.

1. Demand for ATP, Cytosolic
   ATP + H2O => ADP + H+ + phosphate  (cytosol)

2. DNA replication
   => DNA replication  (cytosol)
   Genes: ECW26_RS07730 and ECW26_RS04725 and ECW26_RS17615 and ECW26_RS17095 and (ECW26_RS09080 or ECW26_RS00845 or ECW26_RS18690) and unknown genes and ECW26_RS07085 and unknown gene and ECW26_RS11460 and ECW26_RS14195 and ECW26_RS04045 and ECW26_RS17110 and unknown genes and ECW26_RS20915 and ECW26_RS17105 and ECW26_RS14160 and ECW26_RS18150 and ECW26_RS10730 and (ECW26_RS08585 or ECW26_RS14320) and unknown genes

3. Protein biosynthesis
   => Protein biosynthesis  (cytosol)
   Genes: ECW26_RS15650 and ECW26_RS14870 and ECW26_RS15375 and ECW26_RS01490 and ECW26_RS15390 and (ECW26_RS08465 or ECW26_RS0121555) and (ECW26_RS19020 or ECW26_RS13470) and ECW26_RS04775 and ECW26_RS01450 and ECW26_RS07490 and unknown gene and ECW26_RS02130 and ECW26_RS15300 and ECW26_RS12570 and ECW26_RS02135 and ECW26_RS15370 and unknown gene and ECW26_RS16795 and ECW26_RS15055 and ECW26_RS15340 and ECW26_RS15260 and ECW26_RS19350 and ECW26_RS15385 and unknown gene and ECW26_RS15445 and ECW26_RS15350 and ECW26_RS19345 and ECW26_RS02145 and ECW26_RS15310 and ECW26_RS15365 and ECW26_RS18370 and unknown gene and ECW26_RS10175 and ECW26_RS05590 and ECW26_RS02150 and ECW26_RS15395 and ECW26_RS15420 and ECW26_RS20840 and ECW26_RS11915 and ECW26_RS14875 and ECW26_RS15360 and ECW26_RS0121110 and ECW26_RS07075 and unknown gene and ECW26_RS19610 and ECW26_RS0122050 and ECW26_RS16445 and ECW26_RS19355 and ECW26_RS18365 and ECW26_RS20200 and ECW26_RS15415 and ECW26_RS16440 and ECW26_RS15330 and ECW26_RS14770 and ECW26_RS12325 and ECW26_RS14315 and ECW26_RS15440 and ECW26_RS15335 and ECW26_RS15305 and ECW26_RS15050 and ECW26_RS18360 and ECW26_RS02140 and ECW26_RS02515 and ECW26_RS15410 and ECW26_RS11430 and ECW26_RS15400 and ECW26_RS17115 and ECW26_RS0121760 and ECW26_RS15290 and ECW26_RS15380 and ECW26_RS15345 and ECW26_RS15355 and (ECW26_RS0123975 or ECW26_RS28510) and ECW26_RS15405 and ECW26_RS12310 and ECW26_RS15325 and (ECW26_RS08470 or ECW26_RS15315)

4. RNA transcription
   => RNA transcription  (cytosol)
   Genes: ECW26_RS18375 and unknown gene and ECW26_RS14325 and ECW26_RS15295 and ECW26_RS14275 and ECW26_RS18380 and ECW26_RS12175 and unknown gene and ECW26_RS14790 and unknown gene and ECW26_RS0121705 and ECW26_RS12315 and ECW26_RS0122850

Boundary reactions, cytosol, leaves the system: 4-Hydroxy-benzyl alcohol; 5-deoxyribose; 5-Methylthio-D-ribose; S-Adenosyl-4-methylthio-2-oxobutanoate; glycolaldehyde; Hydroquinone; Sodium; Biotin; 5-Deoxyadenosine; glycine betaine; KDO(2)-lipid IV(A) with laurate; [ThiS protein].

Boundary reactions, cytosol, both ways: 4,5-dihydroxy-2,3-pentanedione; Produced biomass; Peptidoglycan polymer (n-1 subunits); 5,6-Dimethylbenzimidazole; Sulfur; Thiocarboxy-[ThiS protein].

Boundary reactions, extracellular space, both ways: 1,5-Diaminopentane; 1-hydroxy S-ibuprofen; 1-hydroxy S-ibuprofen-glucuronide; 1-OH-midazolam-glucuronide; 1-OH-midazolam; 2-Dehydro-3-deoxy-D-gluconate; 2-Demethylmenaquinone 8; 2-hydroxy-atorvastatin-acid / ortho-hydroxy-atorvastatin acid; 2-hydroxy-atorvastatin-acyl-glucuronide; 2-hydroxy-atorvastatin-lactone / ortho-hydroxy-atorvastatin lactone; 2-hydroxy-atorvastatin-lactone-glucuronide; 2-hydroxy-S-ibuprofen; 2-hydroxy S-ibuprofen-glucuronide; 2-Hydroxyphenylacetate; 2-Oxobutanoate; 2-Hydroxycarbamazepine; 2-Hydroxy Carbamazepine Glucuronide; 2-Hydroxymetronidazole; 2-Hydroxymetronidazole Glucuronide; (3,4-dihydroxyphenyl)acetate; L-dopa; 3-hydroxy S-ibuprofen; 3-hydroxy S-ibuprofen-glucuronide; 3-Hydroxyphenylacetate; 3-methoxy-acetaminophen; 3-Hydroxycarbamazepine; 3-Hydroxy Carbamazepine Glucuronide; 3-Hydroxydesloratadine; 3-Hydroxydesloratadine Glucuronide; 3-Hydroxy N-Desethylamiodarone (3-Hydroxy_MDEA) (M8); 3-Hydroxy N-Desethylamiodarone Glucuronide (3-Hydroxy_MDEA_Glc) (M15); 3-Hydroxymorphinan; 3-Hydroxymorphinan O-Glucuronide; 4-Aminobutanoate; 4-Aminobenzoate; 4-Dehydroxytempol; 4-Dehydroxytempol 1-O-Glucuronide; 4-OH-midazolam-glucuronide; 4-Hydroxydiclofenac; 4-Hydroxydiclofenac Glucuronide; 4-Hydroxybenzyl Ketoprofen; 4-Hydroxybenzyl Ketoprofen Glucuronide; 4-Hydroxy Levamisole (M1); 4-Hydroxy Levamisole Glucuronide; 4-Hydroxymethamphetamine; 4-Hydroxymethamphetamine Glucuronide; 4-Hydroxypropanolol; 4-Hydroxypropranolol Glucuronide; 4-Hydroxytriazolam; 4-Hydroxy Triazolam Glucuronide; 4-Hydroxyvoriconazole; 4-Hydroxyvoriconazole Glucuronide; 4-OH-midazolam; 5-Aminosalicylic Acid (Mesalamine); 5-Fluorouracil; 5-Methyltetrahydrofolate; 5-Hydroxy-Sulfapyridine; 5-Hydroxy-Sulfapyridine-O-Glucuronide; 5-hydroxy-fluvastatin; 5-hydroxy-fluvastatin-glucuronide; 6-beta-OH-gliclazide; 6-beta-OH-gliclazide-glucuronide; 6-hydroxy-fluvastatin; 6-hydroxy-fluvastatin-glucuronide; 7-Aminoclonazepam; 7-beta-OH-gliclazide; 7-beta-OH-gliclazide-glucuronide; 7-Dehydrochenodeoxycholate; 3alpha,12alpha-Dihydroxy-7-oxo-5beta-cholanate; 7-hydroxy-Efavirenz; 7-hydroxy-Efavirenz Glucuronide; 8,14-Dihydroxyefavirenz; 8,14-Dihydroxyefavirenz Glucuronide; 8-hydroxy-Efavirenz; 8-hydroxy-Efavirenz Glucuronide; chenodeoxycholate; L-cysteate(1-); N-Hydroxylated Phenacetin; N-Hydroxylated Phenacetin Glucuronide; R-6-Hydroxywarfarin; R-6-Hydroxywarfarin Glucuronate; R-7-Hydroxywarfarin; R-7-Hydroxy Warfarin Glucuronate; R-8-Hydroxywarfarin; R-8-Hydroxywarfarin Glucuronate; S-4-Hydroxywarfarin; S-4-Hydroxywarfarin Glucuronate; S-6-Hydroxywarfarin; S-6-Hydroxywarfarin Glucuronate; Acetate; N-Acetyl-5-Aminosalicylic Acid; Acetyl 4-Aminobenzoylglycine; Acetyl 4-Aminobenzoylglycine Glucuronide; Acetoacetate; Acetaldehyde; N-acetyl-D-glucosamine; N-Acetylisoniazid; acetaminophen/ paracetamol; Acetaminophen Glucuronide; Acetaminophen glucuronide; Adenosine; Adenosylcobalamin; 2-Oxoglutarate; D-alanine; L-alanine; L-alanyl-L-aspartate; L-alanyl-L-glutamine; L-alanyl-L-glutamate; L-alanylglycine; L-alanyl-L-histidine; L-alanyl-L-leucine; L-alanyl-L-threonine; Allantoin; 4-Hydroxyalprazolam; 4-Hydroxyalprazolam Glucuronide; Alpha-Hydroxyalprazolam; Alpha-Hydroxyalprazolam Glucuronide; Desmethylalfentanil (AM14); Desmethylalfentanil Glucuronide (AM14 Glucuronide); AM1c (cyclosporine); AM1c-glucuronide (cyclosporine); N-(4-Hydroxyphenyl)Propanamide (AM5); N-(4-Hydroxyphenyl)Propanamide Glucuronide (AM5 Glucuronide); Desmethylnoralfentanil (AM6); Desmethylnoralfentanil Glucuronide (AM6 Glucuronide); Amiodarone; Carboxylamiodarone (M12); Carboxylamiodarone Glucuronide (M19); Amiodarone Glucuronide (M16); 4-Aminobenzoylglycine; 4-Aminobenzoylglycine Glucuronide; Oxidation Product Of M3 M6; Amantadine M6 Glucuronide; 7-Amino Nitrozepam; L-arabinose; Arbutin; L-arginine; L-asparagine; arsenite; arsenate; L-aspartate; atorvastatin-acid; atorvastatin-acyl-glucuronide / G2; atorvastatin-ether-glucuronide -G1; atorvastatin-lactone; atorvastatin-lactone-ether-glucuronide / G3; (Bis-(P-Hydroxyphenyl)-Pyridyl-2-Methane; Bis-(P-Hydroxy-Phenyl)-Pyridyl-2-Methane Glucuronide; BILR 355; BILR M10.

Boundary reactions, extracellular space, both ways: BILR M12; BILR M14; BILR M15; BILR M16; BILR M7; Bosentan; Bosentan Glucuronide; Biotin; Butyrate; butanesulfonate; benzoate; Benzoic Acid Glucuronide; Benzamide; calcium(2+); S-carboxy ibuprofen; S-carboxy ibuprofen glucuronide; Cob(I)alamin; Cob(II)alamin; Carbamazepine; Carbamazepine Glucuronide; Cadmium; CD6168; CD6168 Glucuronide; cellobiose; L-cysteinylglycine; Chloramphenicol; Chloramphenicol 3-Glucuronide; Choline; Cholate; Citrate; Chloride; Celecoxib; Carboxycelecoxib; Carboxycelecoxib Glucuronide; Celecoxib Glucuronide; Clopidogrel Carboxylic Acid; Clopidogrel Acyl-Beta-D-Glucuronide; Carbon dioxide; Co2+; L-Carnitine; cerivastatin-M1; cerivastatin-M23; cytosine; crotonobetaine; Cu2+; cerivastatin-M1-glucuronide; cerivastatin-M23-glucuronide; Cyanate; Cytidine; Clonazepam; Deaminated Amiodarone (M5); Deaminated Amiodarone Glucuronide (M14); 2-deoxyadenosine; Diclofenac; Diclofenac Acyl Glucuronide; Deoxycytidine; Di-N-Desethylamiodarone (DDEA); Di-N-Desethylamiodarone Glucuronide Conjugate (DDEA_Glc); Desmethylastemizole; Desmethylastemozole Glucuronide; Gemcitabine; 2,2-Difluorodeoxyuridine; Deoxyguanosine; 5,6-Dihydro-5-fluorouracil; 2,3-dihydroxicinnamic acid; 3-(2,3-Dihydroxyphenyl)propanoate; Digoxin; Digoxin 16-Glucuronide; Deoxyinosine; Deleobuvir; Deleobuvir Glucuronide; Dimethylamine; Dimethyl sulfide; Dimethyl sulfoxide; 5-O-Desmethyl Donepezil; 6-O-Desmethyldonepezil; Donepezil Metabolite M11; Donepezil Metabolite M12; Donepezil Metabolite M13; Donepezil Metabolite M14; Donepezil Metabolite M9; Etravarine Dihydroxylated (M4, M5, M6); Etravarine Dihydroxylated Glucuronide; Dihydroxyvoriconazole; Dihydroxyvoriconazole Glucuronide; Dopamine; 2-deoxy-D-ribose; Deoxyuridine; Dextrorphan; Dextrorphan O-Glucuronide; Efavirenz; Efavirenz Glucuronide; Eltrombopag; Eltrombopag Glucuronide (M2); Eltrombopag M3 (Glucuronide Conjugate); Eltrombopag M4 (Glucuronide Conjugate); Estradiol c; 17beta-estradiol 3-glucosiduronic acid; Estriol c; 16-Glucuronide-estriol; Estrone cytosol; estrone 3-glucosiduronic acid; Ethanolamine; ethanesulfonate; Ethanol; Ezetimibe; Ezetimibe Glucuronide; formaldehyde; 5-Fluorocytosine; Fe2+; Fe3+; Ferrichrome; Folate; Formate; D-Fructose; D-Fructuronate; L-Fucose 1-phosphate; Fumarate; fluvastatin; fluvstatin-glucuronide; des-isopropyl-dihydro-fluvastatin-tetranor; des-isopropyl-dihydro-fluvastatin-tetranor-glucuronide; D-Glucose 6-phosphate; D-Galactose; D-Galactarate; D-Galactonate; galactitol; D-Galacturonate; D-Glucosamine; gamma-butyrobetaine; glucuronide-conjugate of 3-methoxy-acetaminophen; D-glucose; D-gluconate; D-glucarate(2-); D-glucuronate; L-glutamine; Galantamine; Galantamine Glucuronide; L-glutamate; Glycine; Glycyl-L-asparagine; Glycyl-L-aspartate; glycine betaine; Glycerol; Glycerol 3-phosphate; glycolate; Gly-Cys; Glycyl-L-glutamine; Glycyl-L-glutamate; Glycylleucine.

Boundary reactions, extracellular space, both ways: Glycyl-L-methionine; Glycylphenylalanine; Glycylproline; Glycyl-L-tyrosine; Gemfibrozil; Gemfibrozil 1-O-Beta-Glucuronide; Gemfibrozil M1 (4-Ring Hydroxylated Metabolite); Gemfibrozil M2 (Benzyl Alcohol Metabolite); Gemfibrozil M3 (Benzoic Acid Metabolite); M3 Glucuronide; M2 Glucuronide; M1 Glucuronide; Guanosine; glucuronide-thiomethyl-acetaminophen conjugate; proton; Hydrogen; Water; Hexadecanoate (n-C16:0); hexanesulfonate; Hg2+; L-histidine; Hesperetin; Hesperetin 3,7-Diglucuronide; Hesperetin 3-O-Glucuronide (Aglycone Of Hesperidin); Hesperetin 3-O-Sulfate; Hesperetin 3-O-Glucuronide 7-Sulfate; Hesperetin 7-O-Glucuronide (Aglycone Of Hesperidin); Hesperetin 7-O-Sulfate; Hesperetin 7-O-Glucuronide 3-Sulfate; Hypoxanthine; ibuprofen-S; ibuprofen acyl glucuronide; L-Idonate; L-isoleucine; Indomethacin; Indomethacin Glucuronide; indole-3-acetate; Indole; Inosine; Indinavir; Indanyl Glucuronide M1; Isethionic acid; Isoniazid; Isosorbide 5-Mononitrate; Isosorbide 5-Mononitrate 2-Beta-D-Glucuronide; potassium; Ketoprofen (2-(3-Benzoylphenyl)Propionic Acid); Ketoprofen Glucuronide; D-lactate; L-lactate; Lactulose; Lactose; L-leucine; Losartan-E3174/ losartan-M6; Losartan; Losartan-N1-glucuronide; Losartan-M4 (glucuronide derivative); Losartan-N2-glucuronide / Losartan-M7; L-lysine; L-malate; Maltose; Maltohexaose; maltotriose; D-Mannose; D-Mannose 6-phosphate; mannotriose (beta-1,4); Midazolam; Midazolam Glucuronide; Midazolam-Glucuronide; Melibiose; methanol; D-Methionine; L-methionine; L-methionyl-L-alanine; L-methionine-R-sulfoxide; L-Methionine Sulfoxide; magnesium; Misonidazole; Misonidazole Glucuronide; Mn2+; D-Mannitol; 3-(n-Morpholino)Propanesulfonic Acid; Menaquinone 7; Menaquinone 8; Morphine; Morphine 3-Glucuronide; Morphine 6-Glucuronide; methanesulfonate; Metronidazole; Metronidazole Beta-D-Glucuronide; Sodium; Nicotinate; Nicotinamide; Nitrosochloramphenicol; Ammonium; NMN; Nitrite; Nitrate; Nisoldipine (M5); Nisoldipine (M5) Glucuronide; Norverapamil; Norverapamil Glucuronide; Nitrazepam, Benzalin, Neozepam; O2; octadecanoate (n-C18:0); O-Desmethylepigalantamine; O-Desmethylepigalantamine Glucuronide; O-Desmethylgalantamine; O-Desmethylgalantamine Glucuronide; Etravarine Monohydroxylated (M1, M2, M3); Etravarine Monohydroxylated Glucuronide (M7); P-Hydroxyphenobarbital; Phenobarbital O-Glucuronide; Ornithine; phenylacetate; Lead; p-Cresol; L-phenylalanine; Protoheme; p-hydroxyphenylpropionic acid; 3-(3-Hydroxyphenyl)Propionate Glucuronide; Phenacetin Glucuronide; hydrogenphosphate; Pimelate; (R)-Pantothenate; Propionate; Diphosphate; Phenylpropanoate; L-proline; Probenecid; Probenecid Acyl Beta-D-Glucuronide; Prontosil; Prontosil Glucuronide; Propranolol; Propranolol Glucuronide; Paroxetine Mi; Paroxetine Mii; Paroxetine Mii Glucuronide; Paroxetine Mi Glucuronide; Putrescine; pitavastatin; pitavastatin-glucuronide; pravastatin; pravastatin glucuronide; Pyridoxamine; Pyridoxal; Pyridoxine; Ubiquinone-8; R406; Lactam N-Glucuronide Of R406.

Boundary reactions, extracellular space, both ways: R529; Glucuronide R529; R788 (Fostamatinib); Regorafenib; regorafenib-N-ß-glucuronide; Repaglinide; Repaglinide Acyl-Beta-D-Glucuronide; D-ribose; Riboflavin; L-Rhamnose; SKF 104557 (N-Despropyl Ropinirole); SKF 104557 Carbamyl Glucuronide; SKF 96990; SKF 96990 Glucuronide; Hydroxy Ropinirole; SKF 89124 Glucuronide; rosuvastatin; rosuvastatin-glucuronide; Salicin; Sb-611855 (Intermediate Of M3); Sb_Y (Intermediate Of M4); D-glucitol; SCH 488128; SCH 57871; SCH 57871 Glucuronide; selenate; selenite; D-serine; L-serine; Nw 1689 (N-Dealkylated Safinamide); Nw 1689 Acyl Glucuronide; Sulfathiazole; Sulfathiazole Glucuronide; Siroheme; simvastatin-acyl-glucuronide; 2-Sulfamoylacetylphenol; 2-Sulfamoylacetylphenol Glucuronide; simvastatin dihydroxy acid form; SN-38; SN38 glucuronide; sulfate; Spermidine; Sulfinpyrazone; Sulfinpyrazone Glucuronide; Sulfinpyrazone Sulfone; Sulfinpyrazone Sulfone Glucuronide; Sitagliptin; Sitagliptin M3 (Ether Glucuronide Conjugate Of A Hydroxylated Derivative); Sitagliptin M4 (N-Carbomyl Glucuronide Conjugate); Succinate; Sucrose; sulfoacetate; D-Tagaturonate; N-(2-Methyl-3-Chlorophenyl)-Anthranilic Acid; Taurine; Troglitazone; Troglitazone Glucuronide; 5,6,7,8-Tetrahydrofolate; Thiamin; L-threonine; thiomethyl-sulphoxide-conjugate-acetaminophen; Thymidine; Tolfenamic Acid; Tolfenamic Acid 1A; Tolfenamic Acid 1B; Tolfenamic Acid 1X; Tolfenamic Acid 2; Tolfenamic Acid 2A; Tolfenamic Acid 3; Tolfenamic Acid 4; N-(2-Hydroxymethyl-3-Chlorophenyl)-Anthranilic Acid; N-(2-Hydroxymethyl-3-Chloro-4-Hydroxyphenyl)-Anthranilic Acid; N-(2-Formyl-3-Chlorophenyl) Anthranilic Acid; N-(2-Methyl-3- Chloro-4-Hydroxyphenyl)-Anthranilic Acid; Tolfenamic Acid M4A; N-(2-Methyl-3-Chloro-5-Hydroxyphenyl)-Anthranilic Acid; Tolfenamic Acid M5A; Tolfenamic Acid M5B; N-(2-Carboxy-3-Chlorophenyl)-Anthranilic Acid; N-(2-Methyl-3-Chloro-4-Metoxyphenyl)-Anthranilic Acid; Telmisartan; Telmisartan Glucuronide; trimethylamine; thiomethyl-conjugate-acetaminophen; Trimethylamine N-oxide; Tolcapone; Tolcapone N-Acetyl Amino Metabolite; Tolcapone N-Acetyl Amino Glucuronide; Tolcapone Amine Derivative; Tolcapone Amine Glucuronide; Tolcapone 3-Beta-D-Glucuronide; Tempol 1-O-Glucuronide And 4-O-Glucoside; Tempol 4-O-Glucoside; Tempol 4-O-Glucuronide; Tempol Hydroxylamine; Trehalose; L-tryptophan; thiomethyl-sulphoxide-acetaminophen-glucuronide; thiosulfate(2-); tetradecanoate (n-C14:0); L-tyrosine; uracil; Uridine; L-valine; Xanthine; aldehydo-D-xylose; Zinc.

Subsystem: Exchange/demand reaction